Histidine metabolism in Lentilactobacillus buchneri DSM 20057
Subsystem of Lactobacillus buchneri DSM 20057 (Tjmoutinho/Lactobacillus), a genome-scale metabolic model of Lentilactobacillus buchneri DSM 20057. It holds 13 reactions and 12 genes.
The model file names no subsystems; reactions are grouped by the subsystem or pathway that their identifiers have in BiGG, VMH, KEGG or MetaCyc, so a group may be only a fragment of its pathway.

1. 5-Amino-2-oxopentanoate:2-oxoglutarate aminotransferase, EC 2.6.1.9
   2-Oxoglutarate + L-histidinol-phosphate ⇌ L-Glutamate + imidazole acetol-phosphate  (cytosol)
   Genes: 1423728_._3_._peg_._958

2. N-Formimino-L-glutamate formiminohydrolase, EC 3.5.3.8
   L-Glutamate + Formamide → H2O + N-Formimino-L-glutamate  (cytosol)
   Genes: 1423728_._3_._peg_._354

3. 5-Formiminotetrahydrofolate:L-glutamate N-formiminotransferase, EC 2.1.2.5
   L-Glutamate + 5-Formiminotetrahydrofolate ⇌ Tetrahydrofolate + N-Formimino-L-glutamate  (cytosol)
   Genes: 1423728_._3_._peg_._141

4. L-Histidinol-phosphate phosphohydrolase, EC 3.1.3.15
   H2O + L-histidinol-phosphate → Phosphate + L-Histidinol  (cytosol)
   Genes: 1423728_._3_._peg_._967

5. L-Histidinol:NAD+ oxidoreductase, EC 1.1.1.23
   NAD + L-Histidinol ⇌ NADH + H+ + L-Histidinal  (cytosol)
   Genes: 1423728_._3_._peg_._907 or 1423728_._3_._peg_._907

6. L-Histidinal:NAD+ oxidoreductase, EC 1.1.1.23
   H2O + NAD + L-Histidinal → NADH + 2 H+ + L-Histidine  (cytosol)
   Genes: 1423728_._3_._peg_._907 or 1423728_._3_._peg_._907

7. beta-Alanyl-N(pai)-methyl-L-histidine hydrolase, EC 3.4.13.20, 3.4.13.5
   H2O + Anserine ⇌ beta-Alanine + 1-Methylhistidine  (cytosol)
   Genes: 1423728_._3_._peg_._424

8. N-Formyl-L-aspartate amidohydrolase, EC 3.5.1.15, 3.5.1.8
   H2O + N-Formyl-L-aspartate ⇌ L-Aspartate + Formate  (cytosol)
   Genes: 1423728_._3_._peg_._1994

9. Phosphoribosyl-ATP pyrophosphohydrolase, EC 3.6.1.31
   H2O + Phosphoribosyl-ATP → PPi + 2 H+ + Phosphoribosyl-AMP  (cytosol)
   Genes: (1423728_._3_._peg_._959 or 1423728_._3_._peg_._960) and 1423728_._3_._peg_._960

10. 1-(5-phospho-D-ribosyl)-AMP 1,6-hydrolase, EC 3.5.4.19
   H2O + Phosphoribosyl-AMP ⇌ phosphoribosylformiminoaicar-phosphate  (cytosol)
   Genes: (1423728_._3_._peg_._959 or 1423728_._3_._peg_._960) and 1423728_._3_._peg_._960

11. N-(5'-Phospho-D-ribosylformimino)-5-amino-1- (5''-phospho-D-ribosyl)-4-imidazolecarboxamide ketol-isomerase, EC 5.3.1.16
   H+ + phosphoribosylformiminoaicar-phosphate ⇌ phosphoribulosylformimino-AICAR-phosphate  (cytosol)
   Genes: 1423728_._3_._peg_._962

12. Imidazole-glycerol-3-phosphate synthase, EC 2.4.2.-, 4.1.3.-, 4.3.2.10
   L-Glutamine + phosphoribulosylformimino-AICAR-phosphate → L-Glutamate + 2 H+ + D-erythro-imidazol-glycerol-phosphate + AICAR  (cytosol)
   Genes: 1423728_._3_._peg_._961

13. D-erythro-1-(Imidazol-4-yl)glycerol 3-phosphate hydro-lyase, EC 4.2.1.19
   D-erythro-imidazol-glycerol-phosphate → H2O + imidazole acetol-phosphate  (cytosol)
   Genes: 1423728_._3_._peg_._964

Genes: 1423728_._3_._peg_._958, 1423728_._3_._peg_._967, 1423728_._3_._peg_._907, 1423728_._3_._peg_._959, 1423728_._3_._peg_._960, 1423728_._3_._peg_._424, 1423728_._3_._peg_._962, 1423728_._3_._peg_._1994, 1423728_._3_._peg_._961, 1423728_._3_._peg_._354, 1423728_._3_._peg_._964, 1423728_._3_._peg_._141